One subsystem of GECKO model of TFA model of The Consensus Genome-Scale Metabolic Model of Yeast (SchubertP/DeleteriousGenes), a genome-scale metabolic model of Saccharomyces cerevisiae S288C: 19 reactions and 25 genes.

1. Phosphatidylinositol N-acetylglucosaminyltransferase subunit GPI19 (GPI-GlcNAc transferase complex subunit GPI19) (GPI-GnT subunit GPI19) (EC 2.4.1.198)
   1-phosphatidyl-1D-myo-inositol (1-18:0, 2-18:1) [endoplasmic reticulum membrane] + UDP-N-acetyl-alpha-D-glucosamine [cytoplasm] + 0.0418501 Phosphatidylinositol N-acetylglucosaminyltransferase subunit GPI19 [cytoplasm] + 0.182991 Phosphatidylinositol N-acetylglucosaminyltransferase subunit GPI1 [cytoplasm] + 0.069751 Phosphatidylinositol N-acetylglucosaminyltransferase subunit GPI15 [cytoplasm] + 0.0847328 Phosphatidylinositol N-acetylglucosaminyltransferase GPI2 subunit [cytoplasm] + 0.13328 Phosphatidylinositol N-acetylglucosaminyltransferase GPI3 subunit [cytoplasm] → H+ [endoplasmic reticulum] + 6-(N-acetyl-alpha-D-glucosaminyl)-1-phosphatidyl-1D-myo-inositol [endoplasmic reticulum] + UDP [cytoplasm]
   Genes: GPI19 and GPI1 and GPI15 and GPI2 and SPT14
   KEGG R05916; MetaNetX MNXR109940

2. GPI-anchor assembly, step 2, EC 3.5.1.89
   6-(N-acetyl-alpha-D-glucosaminyl)-1-phosphatidyl-1D-myo-inositol + H2O + 0.76246 N-acetylglucosaminyl-phosphatidylinositol de-N-acetylase → 6-(alpha-D-glucosaminyl)-1-phosphatidyl-1D-myo-inositol + acetate + H+  (endoplasmic reticulum)
   Genes: GPI12
   Evidence: PMID 10085243
   KEGG R05917; MetaNetX MNXR95257

3. GPI-anchor assembly, step 2 (rev), EC 3.5.1.89
   6-(alpha-D-glucosaminyl)-1-phosphatidyl-1D-myo-inositol + acetate + H+ + 0.847178 N-acetylglucosaminyl-phosphatidylinositol de-N-acetylase → 6-(N-acetyl-alpha-D-glucosaminyl)-1-phosphatidyl-1D-myo-inositol + H2O  (endoplasmic reticulum)
   Genes: GPI12
   Evidence: PMID 10085243
   KEGG R05917; MetaNetX MNXR95257

4. acylation of GPI inositol at 2 position, GPI-anchor assembly, step 3, EC 2.3.-.-
   6-(alpha-D-glucosaminyl)-1-phosphatidyl-1D-myo-inositol + palmitoyl-CoA + 5.78132 GPI-anchored wall transfer protein 1 → 6-(alpha-D-glucosaminyl)-O-acyl-1-phosphatidyl-1D-myo-inositol + coenzyme A  (endoplasmic reticulum)
   Genes: GWT1
   Evidence: PMID 12714589

5. GPI-anchor assembly, step 5, EC 2.4.1.-
   6-(alpha-D-glucosaminyl)-O-acyl-1-phosphatidyl-1D-myo-inositol + dolichyl D-mannosyl phosphate + 2.02454 Protein PBN1 + 1.99256 GPI mannosyltransferase 1 → 6-O-[alpha-D-mannosyl-(1->4)-alpha-D-glucosaminyl]-O-acyl-1-phosphatidyl-1D-myo-inositol + dolichyl phosphate  (endoplasmic reticulum)
   Genes: PBN1 and GPI14
   Evidence: PMID 11102867

6. GPI-anchor assembly, step 6, EC 2.-.-.-
   phosphatidylethanolamine (1-16:1, 2-16:1) [endoplasmic reticulum membrane] + 6-O-[alpha-D-mannosyl-(1->4)-alpha-D-glucosaminyl]-O-acyl-1-phosphatidyl-1D-myo-inositol [endoplasmic reticulum] + 63.658 GPI ethanolamine phosphate transferase 1 [endoplasmic reticulum] → 6-O-{2-O-[(2-aminoethyl)phosphoryl]-alpha-D-mannosyl-(1->4)-alpha-D-glucosaminyl}-O-acyl-1-phosphatidyl-1D-myo-inositol [endoplasmic reticulum] + diglyceride (1-16:1, 2-16:1) [endoplasmic reticulum membrane]
   Genes: MCD4
   Evidence: PMID 11102867

7. GPI-anchor assembly, step 7, EC 2.4.1.-
   6-O-{2-O-[(2-aminoethyl)phosphoryl]-alpha-D-mannosyl-(1->4)-alpha-D-glucosaminyl}-O-acyl-1-phosphatidyl-1D-myo-inositol + dolichyl D-mannosyl phosphate + 2.77008 GPI mannosyltransferase 2 + 1.22151 GPI mannosyltransferase 2 subunit PGA1 → 6-O-{alpha-D-mannosyl-(1->6)-2-O-[(2-aminoethyl)phosphoryl]-alpha-D-mannosyl-(1->4)-alpha-D-glucosaminyl}-O-acyl-1-phosphatidyl-1D-myo-inositol + dolichyl phosphate  (endoplasmic reticulum)
   Genes: GPI18 and PGA1
   Evidence: PMID 15623507

8. GPI-anchor assembly, step 8, EC 2.4.1.-
   dolichyl D-mannosyl phosphate + 6-O-{alpha-D-mannosyl-(1->6)-2-O-[(2-aminoethyl)phosphoryl]-alpha-D-mannosyl-(1->4)-alpha-D-glucosaminyl}-O-acyl-1-phosphatidyl-1D-myo-inositol + 2.82908 GPI mannosyltransferase 3 → G00149 + dolichyl phosphate  (endoplasmic reticulum)
   Genes: GPI10
   Evidence: PMID 11102867

9. GPI mannosyltransferase 4 (EC 2.4.1.-) (GPI mannosyltransferase IV) (GPI-MT-IV)
   G00149 + dolichyl D-mannosyl phosphate + 1.08898 GPI mannosyltransferase 4 → G00140 + dolichyl phosphate  (endoplasmic reticulum)
   Genes: SMP3
   KEGG R07129; MetaNetX MNXR110833

10. GPI-anchor assembly, step 9, EC 2.-.-.-
   phosphatidylethanolamine (1-16:1, 2-16:1) [endoplasmic reticulum membrane] + G00140 [endoplasmic reticulum] + 1.69323 Glycosylphosphatidylinositol anchor biosynthesis protein 11 [endoplasmic reticulum] + 7.75058 GPI ethanolamine phosphate transferase 3 [endoplasmic reticulum] → diglyceride (1-16:1, 2-16:1) [endoplasmic reticulum membrane] + 6-[6-(2-aminoethylphosphoryl)-alpha-mannosyl-(1->6)-2-(2-aminoethylphosphoryl)-alpha-mannosyl-(1->6)-alpha-2-(2-aminoethylphosphoryl)mannosyl-(1->4)-alpha-glucosaminyl]-O-acyl-1-phosphatidyl-1D-myo-inositol [endoplasmic reticulum]
   Genes: GPI11 and GPI13
   Evidence: PMID 10793139

11. Etn-P-T-II transferase
   phosphatidylethanolamine (1-16:1, 2-16:1) [endoplasmic reticulum membrane] + 6-[6-(2-aminoethylphosphoryl)-alpha-mannosyl-(1->6)-2-(2-aminoethylphosphoryl)-alpha-mannosyl-(1->6)-alpha-2-(2-aminoethylphosphoryl)mannosyl-(1->4)-alpha-glucosaminyl]-O-acyl-1-phosphatidyl-1D-myo-inositol [endoplasmic reticulum] + 1.87392 Glycosylphosphatidylinositol anchor biosynthesis protein 11 [endoplasmic reticulum] + 7.036 GPI ethanolamine phosphate transferase 2 [endoplasmic reticulum] → diglyceride (1-16:1, 2-16:1) [endoplasmic reticulum membrane] + G00151 [endoplasmic reticulum]
   Genes: GPI11 and LAS21

12. GPI transfer to protein
   protein + G00151 + 32.8901 GPI-anchor transamidase + 42.1961 GPI transamidase component GPI17 + 47.7171 GPI transamidase component GPI16 + 48.0294 GPI transamidase component GAA1 + 31.0438 GPI transamidase component GAB1 → GPI anchored protein (3 short chain FAs)  (endoplasmic reticulum)
   Genes: GPI8 and GPI17 and GPI16 and GAA1 and GAB1

13. GPI inositol-deacylase
   GPI anchored protein (3 short chain FAs) [endoplasmic reticulum] + H2O [endoplasmic reticulum] + 0.919033 GPI inositol-deacylase [endoplasmic reticulum] → GPI anchored protein (2 short chain FAs) [endoplasmic reticulum] + H+ [endoplasmic reticulum] + palmitate [endoplasmic reticulum membrane]
   Genes: BST1

14. GPI-phospolipase A2
   GPI anchored protein (2 short chain FAs) [endoplasmic reticulum] + H2O [endoplasmic reticulum] + 1.70169 Protein PER1 [endoplasmic reticulum] → GPI anchored protein (1 short chain FAs) [endoplasmic reticulum] + H+ [endoplasmic reticulum] + stearate [endoplasmic reticulum membrane]
   Genes: PER1

15. 2-lyso-GPI anchor O-acyltransferase
   GPI anchored protein (1 short chain FAs) [endoplasmic reticulum] + hexacosanoyl-CoA [endoplasmic reticulum membrane] + 11.1247 Membrane-bound O-acyltransferase GUP1 [cytoplasm] → GPI anchored protein (1 short and 1 long chain FAs) [endoplasmic reticulum] + coenzyme A [endoplasmic reticulum] + H+ [endoplasmic reticulum]
   Genes: GUP1

16. GPI mannosyltransferase 4 (EC 2.4.1.-) (GPI mannosyltransferase IV) (GPI-MT-IV) (rev)
   G00140 + dolichyl phosphate + 1.08898 GPI mannosyltransferase 4 → G00149 + dolichyl D-mannosyl phosphate  (endoplasmic reticulum)
   Genes: SMP3
   KEGG R07129; MetaNetX MNXR110833

17. GPI-anchor assembly, step 5 (rev), EC 2.4.1.-
   6-O-[alpha-D-mannosyl-(1->4)-alpha-D-glucosaminyl]-O-acyl-1-phosphatidyl-1D-myo-inositol + dolichyl phosphate + 2.24949 Protein PBN1 + 2.21396 GPI mannosyltransferase 1 → 6-(alpha-D-glucosaminyl)-O-acyl-1-phosphatidyl-1D-myo-inositol + dolichyl D-mannosyl phosphate  (endoplasmic reticulum)
   Genes: PBN1 and GPI14
   Evidence: PMID 11102867

18. acylation of GPI inositol at 2 position, GPI-anchor assembly, step 3 (rev), EC 2.3.-.-
   6-(alpha-D-glucosaminyl)-O-acyl-1-phosphatidyl-1D-myo-inositol + coenzyme A + 5.78132 GPI-anchored wall transfer protein 1 → 6-(alpha-D-glucosaminyl)-1-phosphatidyl-1D-myo-inositol + palmitoyl-CoA  (endoplasmic reticulum)
   Genes: GWT1
   Evidence: PMID 12714589

19. GPI-anchor assembly, step 7 (rev), EC 2.4.1.-
   6-O-{alpha-D-mannosyl-(1->6)-2-O-[(2-aminoethyl)phosphoryl]-alpha-D-mannosyl-(1->4)-alpha-D-glucosaminyl}-O-acyl-1-phosphatidyl-1D-myo-inositol + dolichyl phosphate + 2.77008 GPI mannosyltransferase 2 + 1.22151 GPI mannosyltransferase 2 subunit PGA1 → 6-O-{2-O-[(2-aminoethyl)phosphoryl]-alpha-D-mannosyl-(1->4)-alpha-D-glucosaminyl}-O-acyl-1-phosphatidyl-1D-myo-inositol + dolichyl D-mannosyl phosphate  (endoplasmic reticulum)
   Genes: GPI18 and PGA1
   Evidence: PMID 15623507

Subsystem: Glycosylphosphatidylinositol (gpi)-anchor biosynthesis